dTDP-L-daunosamine biosynthesis in Ruminococcus sp.
Subsystem of Generated by homology with MetaCyc database (JunGeng/Microbiota-D3), a genome-scale metabolic model of Ruminococcus sp.. It holds 3 reactions and 3 genes.

- alpha-D-glucopyranose 1-phosphate + H+ + dTTP → dTDP-alpha-D-glucose + diphosphate in the system. glucose-1-phosphate thymidylyltransferase;dTDP-glucose pyrophosphorylase (EC 2.7.7.24), encoded by YP_007783507.1.
- dTDP-alpha-D-glucose → dTDP-4-dehydro-6-deoxy-alpha-D-glucopyranose + H2O in the system. dTDP-glucose 4,6-dehydratase;dTDP-D-glucose 4,6-dehydratase;dTDP-glucose-4,6-dehydratase (EC 4.2.1.46), encoded by YP_007783506.1.
- dTDP-4-dehydro-6-deoxy-alpha-D-glucopyranose → dTDP-4-dehydro-beta-L-rhamnose in the system. dTDP-4-dehydro-6-deoxy-alpha-D-glucose 3,5-epimerase;dTDP-4-dehydrorhamnose 3,5-epimerase;dTDP-4-keto-6-deoxyglucose 3,5-epimerase;dTDP-4-dehydro-6-deoxy-glucose-3,5-epimerase;dTDP-alpha-L-rhamnose synthase (EC 5.1.3.13), encoded by YP_007785254.1.